Organism: Saccharomyces cerevisiae
Category: Metabolite Pathway / Metabolic

## Description
The biosynthesis of cardiolipin (CL) begins in the endoplasmic reticulum. Glycerone phosphate interacts with an NADPH resulting in the release of NADP and glycerol 3-phosphate. Glycerol 3-phosphate reacts with glycerol-3-phosphate O-acyltransferase resulting in the release of 1-acyl-sn-glycerol 3-phosphate (lysophosphatidic acid or LysoPA). The resulting compound reacts with an acyl-CoA via lysophosphatidate acyltransferase, resulting in the release of a phosphatidic acid (PA or 1,2-diacyl-sn-glycerol 3-phosphate). Phosphatidic acid is transported to the mitochondrial outer membrane. Once in, it gets transported into the mitochondrial inner membrane. The phosphatidic acid reacts with cytidine triphosphate through a phosphatidate cytidyltransferase resulting in the release of a CDP-diacylglycerol (CDP-DG). The resulting compound reacts with a glycerol 3-phosphate through a CDP-diacylglycerol-glycerol-3-phosphate 3-phosphatidyltransferase resulting in the release of cytidine monophosphate and phosphatidylglycerophosphate (PGP). PGP reacts with phosphatidylglycerophosphatase GEP4 resulting in the release of phosphatidylglycerol (PG). PG reacts with a CDP-DG through a cardiolipin synthase resulting in the release of CL and cytidine monophosphate. Cardiolipin remodelling begins with the removal of an acyl chain to form 1-monolysocardiolipin (1-MLCL) via the lipase Cld1p. This is followed by the enzyme Taz1p transferring an acyl chain from a phospholipid (e.g. phosphatidylcholine) to reform cardiolipin.

## Reactions
1. Hydrogen Ion + Glycerone phosphate + NADPH => NADP + Glycerol 3-phosphate
2. (2E)-Hexadecenoyl-CoA + Glycerol 3-phosphate => Coenzyme A + 1-palmitoylglycerol 3-phosphate; catalyst: Glycerol-3-phosphate O-acyltransferase (GPT2, SCT1)
3. Palmityl-CoA + 1-palmitoylglycerol 3-phosphate => Coenzyme A + PA(14:0/14:1(11Z)); catalyst: oleoyl-CoA: lysophosphatidate acyltransferase (LOA1, ALE1, TGL4, SLC1, TGL5)
4. Transport: PA(14:0/14:1(11Z)) [Mitochondrial Outer Membrane] => PA(14:0/14:1(11Z)) [Inner Membrane]; transporter: Ups1/Mdm35p heterodimer (UPS1, MDM35)
5. Transport: PA(14:0/14:1(11Z)) [Endoplasmic Reticulum] => PA(14:0/14:1(11Z)) [Mitochondrial Outer Membrane]; transporter: ERMES COMPLEX (MMM1, MDM12, MDM10, MDM34)
6. PA(14:0/14:1(11Z)) + Cytidine triphosphate + Hydrogen Ion => CDP-DG(14:0/14:1(11Z)) + Pyrophosphate; catalyst: Phosphatidate cytidylyltransferase (CDS1, TAM41); EC 2.7.7.41
7. CDP-DG(14:0/14:1(11Z)) + Glycerol 3-phosphate => Cytidine monophosphate + PGP(16:0/16:0) + Hydrogen Ion; catalyst: CDP-diacylglycerol--glycerol-3-phosphate 3-phosphatidyltransferase (PGS1); EC 2.7.8.5
8. Water + PGP(16:0/16:0) => PG(16:0/16:0) + Phosphate; catalyst: Phosphatidylglycerophosphatase GEP4, mitochondrial (GEP4); EC 3.1.3.27
9. PG(16:0/16:0) + CDP-DG(18:0/26:0) => Cytidine monophosphate + CL(14:0/14:1(11Z)/18:0/26:0) + Hydrogen Ion; catalyst: Cardiolipin synthase (CMP-forming) (CRD1); EC 2.7.8.41
10. CL(14:0/14:1(11Z)/18:0/26:0) => CL(14:0/14:1(11Z)/18:0/26:0) (the change is not specified)
11. CL(14:0/14:1(11Z)/18:0/26:0) => 1-MLCL(0:0/16:0/16:0/16:0); catalyst: lipase Cldp1 (CENPK1137D_3078)
12. 1-MLCL(0:0/16:0/16:0/16:0) => 2-MLCL(16:0/16:0/16:0/0:0)
13. 2-MLCL(16:0/16:0/16:0/0:0) => 2-MLCL(16:0/16:0/16:0/0:0) (the change is not specified)
14. 2-MLCL(16:0/16:0/16:0/0:0) => CL(14:0/14:1(11Z)/18:0/26:0); catalyst: transacylase Taz1p (CENPK1137D_1833)

## Proteins
Glycerol-3-phosphate O-acyltransferase 2 (GPT2, P36148); Glycerol-3-phosphate O-acyltransferase 1 (SCT1, P32784); acyl-CoA:lyso-phospholipid acyltransferase (ALE1, Q08548); Probable 1-acyl-sn-glycerol-3-phosphate acyltransferase (SLC1, P33333); Lipase 4 (TGL4, P36165); Lysophosphatidic acid:oleoyl-CoA acyltransferase 1 (LOA1, Q06508); Lipase 5 (TGL5, Q12043); CDP-diacylglycerol--glycerol-3-phosphate 3-phosphatidyltransferase (PGS1, P25578); Phosphatidate cytidylyltransferase, mitochondrial (TAM41, P53230); Phosphatidylglycerophosphatase GEP4, mitochondrial (GEP4, P38812); Protein UPS1, mitochondrial (UPS1, Q05776); Mitochondrial distribution and morphology protein 34 (MDM34, P53083); Phosphatidate cytidylyltransferase (CDS1, P38221); Mitochondrial distribution and morphology protein 35 (MDM35, O60200); Maintenance of mitochondrial morphology protein 1 (MMM1, P41800); Mitochondrial distribution and morphology protein 10 (MDM10, P18409); Mitochondrial distribution and morphology protein 12 (MDM12, Q92328); Cardiolipin synthase (CMP-forming) (CRD1, Q07560); lipase Cldp1 (CENPK1137D_3078, N1P9W4); transacylase Taz1p (CENPK1137D_1833, N1NWI7)

## Metabolites
(2E)-Hexadecenoyl-CoA; 1-MLCL(0:0/16:0/16:0/16:0); 1-palmitoylglycerol 3-phosphate; 2-MLCL(16:0/16:0/16:0/0:0); CDP-DG(14:0/14:1(11Z)); CDP-DG(18:0/26:0); CL(14:0/14:1(11Z)/18:0/26:0); Coenzyme A; Cytidine monophosphate; Cytidine triphosphate; Glycerol 3-phosphate; Glycerone phosphate; Hydrogen Ion; NADP; NADPH; PA(14:0/14:1(11Z)); PG(16:0/16:0); PGP(16:0/16:0); Palmityl-CoA; Phosphate; Pyrophosphate; Water

## References
PMID 8196651, PMID 7961476, PMID 15210723, PMID 7476212, PMID 8789261, PMID 9169874, PMID 11544256, PMID 8196765, PMID 24374639, PMID 7608137, PMID 1332308, PMID 8972579, PMID 8203164

Pathway: Cardiolipin Biosynthesis CL(14:0/14:1(11Z)/18:0/26:0) (SMP0007550, PW008408)